One subsystem of AGORA2 Bacillus cereus biovar anthracis str CI, a genome-scale metabolic model of Bacillus cereus biovar anthracis str CI, version 2.01: 15 reactions and 27 genes.

- L-alanine + H2O + NAD+ -> H+ + NADH + Ammonium + Pyruvate in the cytosol. L-alanine dehydrogenase (EC 1.4.1.1), encoded by 637380.6.854.peg or 637380.6.5010.peg.
- 2-methyl-3-oxopropanoate + L-alanine <-> (S)-3-aminoisobutyric acid + Pyruvate in the cytosol. ala-L[c]:3-oxopropanoate aminotransferase (EC 2.6.1.18), encoded by WP_000312966.1 or WP_000648362.1.
- L-alanine <-> D-alanine in the cytosol. Alanine Racemase (EC 5.1.1.1), encoded by 637380.6.572.peg or 637380.6.2316.peg.
- 2 D-alanine + ATP -> ADP + D-Alanyl-D-alanine + H+ + phosphate in the cytosol. D-alanine--D-alanine ligase (EC 6.3.2.4), no gene assigned.
- D-alanine + FAD + H2O -> FADH2 + Ammonium + Pyruvate in the cytosol. D-Amino acid dehydrogenase (EC 1.4.99.1), encoded by BACI_RS13390.
- 4-hydroxy-2-oxoglutarate(2-) + D-aspartate <-> erythro-4-hydroxy-L-glutamate(1-) + Oxaloacetate in the cytosol. D-Aspartate:2-oxoglutarate aminotransferase, encoded by WP_000648362.1 or WP_000312966.1.
- 2-Oxoglutarate + L-aspartate <-> L-glutamate + Oxaloacetate in the cytosol. Aspartate Transaminase (EC 2.6.1.1), encoded by 637380.6.1852.peg.
- N-acetyl-L-aspartate(2-) + H2O -> Acetate + L-aspartate in the cytosol. N-Acetyl-L-Aspartate Amidohydrolase (EC 3.5.1.15), encoded by BACI_RS00200 or BACI_RS11075.
- L-aspartate + ATP + L-citrulline -> AMP + N(omega)-(L-Arginino)succinate + H+ + Diphosphate in the cytosol. Argininosuccinate Synthase (EC 6.3.4.5), encoded by 637380.6.5017_23.peg.
- N(omega)-(L-Arginino)succinate <-> L-arginine + Fumarate in the cytosol. Argininosuccinate Lyase (EC 4.3.2.1), encoded by 637380.6.5016_26.peg or 637380.6.603_25.peg.
- L-aspartate + ATP + L-glutamine + H2O -> AMP + L-asparagine + L-glutamate + H+ + Diphosphate in the cytosol. Asparagine Synthase (Glutamine-Hydrolysing) (EC 6.3.5.4), encoded by 637380.6.1441_14.peg or 637380.6.1445_14.peg or 637380.6.2018_11.peg or 637380.6.2489_11.peg.
- L-asparagine + H2O -> L-aspartate + Ammonium in the cytosol. L-Asparagine Amidohydrolase / Cyanoamino Acid Metabolism / Nitrogen Metabolism Ec:3.5.1.1 Ec:3.5.1.38, encoded by 637380.6.1802_15.peg or 637380.6.3422_16.peg.
- L-aspartate + ATP + Ammonium -> AMP + L-asparagine + H+ + Diphosphate in the cytosol. asparagine synthetase (EC 6.3.1.1), encoded by 637380.6.2071.peg.
- L-aspartate + ATP + Ammonium -> ADP + L-asparagine + H+ + phosphate in the cytosol. L Aspartate ammonia ligase ADP forming, irreversible, encoded by WP_000287849.1.
- L-aspartate -> Fumarate + Ammonium in the cytosol. L-aspartase (EC 4.3.1.1), encoded by BACI_RS08975 or WP_000224205.1 or BACI_RS15330 or WP_001251914.1 or WP_000562145.1 or BACI_RS03130.

Genes: 637380.6.854.peg, 637380.6.5010.peg, 637380.6.572.peg, 637380.6.2316.peg, 637380.6.5016_26.peg, 637380.6.603_25.peg, 637380.6.5017_23.peg, 637380.6.1441_14.peg, 637380.6.1445_14.peg, 637380.6.2018_11.peg, 637380.6.2489_11.peg, 637380.6.2071.peg, WP_000287849.1, BACI_RS08975, WP_000224205.1, BACI_RS15330, WP_001251914.1, WP_000562145.1, BACI_RS03130, 637380.6.1852.peg, BACI_RS13390, WP_000648362.1, WP_000312966.1, BACI_RS00200, BACI_RS11075, 637380.6.1802_15.peg, 637380.6.3422_16.peg

Subsystem: Alanine and aspartate metabolism